One subsystem of Gut microbiome atlas model msp_0222, a genome-scale metabolic model of [Clostridium] sp. CAG:354 28 25 (metagenomic species pangenome msp_0222): 11 reactions.
The model file names no subsystems; reactions are grouped by the subsystem or pathway that their identifiers have in BiGG, VMH, KEGG or MetaCyc, so a group may be only a fragment of its pathway.

- Pyruvate + L-Valine <-> L-Alanine + 3-Methyl-2-oxobutanoate in the cytosol. L-Valine:pyruvate aminotransferase (EC 2.6.1.66), no gene assigned.
- H2O + Acetyl-CoA + 3-Methyl-2-oxobutanoate -> CoA + H+ + 2-Isopropylmalate in the cytosol. 3-Carboxy-3-hydroxy-4-methylpentanoate 3-methyl-2-oxobutanoate-lyase (EC 2.3.3.13, 4.1.3.12), no gene assigned.
- 2-Isopropylmalate <-> H2O + 2-Isopropylmaleate in the cytosol. 2-Isopropylmalate hydro-lyase (EC 4.2.1.33), no gene assigned.
- 3-Isopropylmalate <-> H2O + 2-Isopropylmaleate in the cytosol. 3-Isopropylmalate hydro-lyase (EC 4.2.1.33), no gene assigned.
- D-Citramalate <-> H2O + Citraconate in the cytosol. (R)-2-Methylmalate hydro-lyase (EC 4.2.1.35), no gene assigned.
- H2O + Citraconate <-> D-erythro-3-Methylmalate in the cytosol. rxn02751, no gene assigned.
- NADPH + H+ + 2-Oxo-3-hydroxyisovalerate -> NADP + 2,3-Dihydroxy-isovalerate in the cytosol. (R)-2,3-Dihydroxy-3-methylbutanoate:NADP+ oxidoreductase (EC 1.1.1.86), no gene assigned.
- Pyruvate + H+ + 2-Oxobutyrate -> CO2 + 2-Aceto-2-hydroxybutanoate in the cytosol. 2-aceto-2-hydroxybutanoate synthase (EC 4.1.3.18), no gene assigned.
- 2-Aceto-2-hydroxybutanoate <-> (R)-3-Hydroxy-3-methyl-2-oxopentanoate in the cytosol. (S)-2-Aceto-2-hydroxybutanoate:NADP+ oxidoreductase (isomerizing) (EC 1.1.1.86, 5.4.99.3), no gene assigned.
- NADPH + H+ + (R)-3-Hydroxy-3-methyl-2-oxopentanoate -> NADP + 2,3-Dihydroxy-3-methylvalerate in the cytosol. (R)-2,3-Dihydroxy-3-methylpentanoate:NADP+ oxidoreductase (EC 1.1.1.86), no gene assigned.
- 2,3-Dihydroxy-3-methylvalerate -> H2O + 3MOP in the cytosol. (R)-2,3-Dihydroxy-3-methylpentanoate hydro-lyase (EC 4.2.1.9), no gene assigned.

Subsystem: Valine, leucine and isoleucine biosynthesis